Pantoea_agglomerans_299R_SEED_model (roschlec/phdproject): Ubiquinone and other terpenoid-quinone biosynthesis
Organism: Pantoea agglomerans 299R
10 reactions and 20 genes.
The model file names no subsystems; reactions are grouped by the subsystem or pathway that their identifiers have in BiGG, VMH, KEGG or MetaCyc, so a group may be only a fragment of its pathway.

- 2-Oxoglutarate + L-Tyrosine <-> L-Glutamate + p-hydroxyphenylpyruvate in the cytosol_0. L-Tyrosine:2-oxoglutarate aminotransferase (EC 2.6.1.1, 2.6.1.5, 2.6.1.57), encoded by (fig|6666666.267997.peg.3156 or fig|6666666.267997.peg.770 or fig|6666666.267997.peg.3469 or fig|6666666.267997.peg.1040 or fig|6666666.267997.peg.2248 or fig|6666666.267997.peg.1616 or fig|6666666.267997.peg.683 or fig|6666666.267997.peg.2243 or fig|6666666.267997.peg.3332 or fig|6666666.267997.peg.247 or fig|6666666.267997.peg.246 or fig|6666666.267997.peg.3503) or fig|6666666.267997.peg.4203 or (unknown gene and fig|6666666.267997.peg.1337).
- O2 + p-hydroxyphenylpyruvate <-> CO2 + Homogentisate in the cytosol_0. 4 Hydroxyphenylpyruvate oxygen oxidoreductase hydroxylating decarboxylating (EC 1.13.11.27), encoded by fig|6666666.267997.peg.2262 or fig|6666666.267997.peg.2262.
- Chorismate -> Pyruvate + 4-Hydroxybenzoate in the cytosol_0. chorismate pyruvate-lyase (4-hydroxybenzoate-forming) (EC 4.1.3.40), encoded by fig|6666666.267997.peg.4219.
- 4-Hydroxybenzoate + Solanesyl diphosphate <-> PPi + H+ + Nonaprenyl-4-hydroxybenzoate in the cytosol_0. solanesyl-diphosphate:4-hydroxybenzoate nonaprenyltransferase (EC 2.5.1.39), encoded by fig|6666666.267997.peg.4218.
- 4-Hydroxybenzoate + Farnesylfarnesylgeraniol -> PPi + H+ + 3-Octaprenyl-4-hydroxybenzoate in the cytosol_0. all trans octaprenyl diphosphate 4 hydroxybenzoate 3 octaprenyltransferase (EC 2.5.1.-, 2.5.1.39), encoded by fig|6666666.267997.peg.4218.
- H+ + 3-Octaprenyl-4-hydroxybenzoate -> CO2 + 2-Octaprenylphenol in the cytosol_0. 3 octaprenyl 4 hydroxybenzoate carboxy lyase (EC 4.1.1.-), encoded by fig|6666666.267997.peg.3484.
- 2-Octaprenyl-6-hydroxyphenol + S-Adenosyl-L-methionine -> S-Adenosyl-homocysteine + 2-Octaprenyl-6-methoxyphenol + H+ in the cytosol_0. S adenosyl L methionine 3 all trans octaprenylbenzene 1 2 diol 2 O methyltransferase (EC 2.1.1.222), encoded by unknown gene.
- 2-Octaprenyl-6-methoxy-1,4-benzoquinone + S-Adenosyl-L-methionine -> S-Adenosyl-homocysteine + H+ + 2-Octaprenyl-3-methyl-6-methoxy-1,4-benzoquinone in the cytosol_0. rxn03397_c0 (EC 2.1.1.201), encoded by unknown gene.
- NADPH + O2 + H+ + 2-Octaprenyl-3-methyl-6-methoxy-1,4-benzoquinone -> H2O + NADP + 2-Octaprenyl-3-methyl-5-hydroxy-6-methoxy-1,4-benzoquinone in the cytosol_0. 2 Octaprenyl 3 methyl 6 methoxy 1 4 benzoquinone NADPH2 oxygen oxidoreductase (EC 1.14.13.-), encoded by fig|6666666.267997.peg.2690 or fig|6666666.267997.peg.3306.
- S-Adenosyl-L-methionine + 2-Octaprenyl-3-methyl-5-hydroxy-6-methoxy-1,4-benzoquinone -> S-Adenosyl-homocysteine + Ubiquinone-8 + H+ in the cytosol_0. 3-demethylubiquinone-9 3-o-methyltransferase (EC 2.1.1.64), encoded by unknown gene.